miBC2022_Anaerotardibacter_muris_CLA_AA_M13-draft (thh32/MiMiC2): putrescine degradation III
Organism: an organism or community that the file does not name
18 reactions and 1 gene.

reaction | equation | compartment | EC | gene rule | PMID
Tryptamine:oxygen oxidoreductase(deaminating)(flavin-containing) | O2 + H2O + Tryptamine → NH3 + H2O2 + Indoleacetaldehyde | cytosol | 1.4.3.4, 1.4.3.9 | NODE_5_length_169996_cov_67.907809_17865_16783 | -
Tyramine:oxygen oxidoreductase(deaminating)(flavin-containing) | O2 + H2O + Tyramine → NH3 + H2O2 + 4-Hydroxyphenylacetaldehyde | cytosol | 1.4.3.4, 1.4.3.9 | NODE_5_length_169996_cov_67.907809_17865_16783 | -
Aminoacetone:oxygen oxidoreductase(deaminating)(flavin-containing) | O2 + H2O + Aminoacetone → NH3 + H2O2 + 2-Oxopropanal | cytosol | 1.4.3.4, 1.4.3.9 | NODE_5_length_169996_cov_67.907809_17865_16783 | -
4-[(1R)-2-Amino-1-hydroxyethyl]-1,2-benzenediol:oxygen oxidoreductase(deaminating)(flavin-containing) | O2 + H2O + Arterenol → NH3 + H2O2 + 3,4-Dihydroxymandelaldehyde | cytosol | 1.4.3.4, 1.4.3.9 | NODE_5_length_169996_cov_67.907809_17865_16783 | -
Phenethylamine:oxygen oxidoreductase (deaminating) | O2 + H2O + Phenethylamine → NH3 + H2O2 + alpha-Tolualdehyde | cytosol | 1.4.3.4, 1.4.3.9 | NODE_5_length_169996_cov_67.907809_17865_16783 | -
5-Hydroxytryptamine:oxygen oxidoreductase(deaminating)(flavin-containing) | O2 + H2O + Serotonin → NH3 + H2O2 + 5-Hydroxyindoleacetaldehyde | cytosol | 1.4.3.4, 1.4.3.9 | NODE_5_length_169996_cov_67.907809_17865_16783 | -
4-[(1R)-1-Hydroxy-2-(methylamino)ethyl]-1,2-benzenediol:oxygen oxidoreductase(deaminating)(flavin-containing) | O2 + H2O + L-Adrenaline → H2O2 + Methanamine + 3,4-Dihydroxymandelaldehyde | cytosol | 1.4.3.4, 1.4.3.9 | NODE_5_length_169996_cov_67.907809_17865_16783 | -
N-Acetylputrescine:oxygen oxidoreductase(deaminating)(flavin-containing) | O2 + H2O + N-Acetylputrescine → NH3 + H2O2 + N4-Acetylaminobutanal | cytosol | 1.4.3.4, 1.4.3.9 | NODE_5_length_169996_cov_67.907809_17865_16783 | -
4-(2-Aminoethyl)-1,2-benzenediol:oxygen oxidoreductase(deaminating)(flavin-containing) | O2 + H2O + Dopamine → NH3 + H2O2 + Protocatechuatealdehyde | cytosol | 1.4.3.4, 1.4.3.9 | NODE_5_length_169996_cov_67.907809_17865_16783 | -
N-Methylhistamine:oxygen oxidoreductase (deaminating) (copper-containing) | O2 + H2O + 3-Methylhistamine → NH3 + H2O2 + Methylimidazoleacetaldehyde | cytosol | 1.4.3.4, 1.4.3.9 | NODE_5_length_169996_cov_67.907809_17865_16783 | -
3-Methoxytyramine:oxygen oxidoreductase (deaminating) (copper-containing) | O2 + H2O + 3-Methoxytyramine → NH3 + H2O2 + 3-Methoxy-4-hydroxyphenylacetaldehyde | cytosol | 1.4.3.4, 1.4.3.9 | NODE_5_length_169996_cov_67.907809_17865_16783 | -
L-Normetanephrine:oxygen oxidoreductase (deaminating) (copper-containing) | O2 + H2O + L-Normetanephrine → NH3 + H2O2 + 3-Methoxy-4-hydroxyphenylglycolaldehyde | cytosol | 1.4.3.4, 1.4.3.9 | NODE_5_length_169996_cov_67.907809_17865_16783 | -
L-Metanephrine:oxygen oxidoreductase (deaminating) (flavin-containing) | O2 + H2O + L-Metanephrine → H2O2 + Methanamine + 3-Methoxy-4-hydroxyphenylglycolaldehyde | cytosol | 1.4.3.4, 1.4.3.9 | NODE_5_length_169996_cov_67.907809_17865_16783 | -
3-Hydroxykynurenamine:oxygen oxidoreductase(deaminating)(flavin-containing) | O2 + 3-Hydroxykynurenamine → NH3 + H2O2 + Quinoline-4,8-diol | cytosol | 1.4.3.4, 1.4.3.9 | NODE_5_length_169996_cov_67.907809_17865_16783 | -
5-Hydroxykynurenamine:oxygen oxidoreductase(deaminating)(flavin-containing) | O2 + 5-Hydroxykynurenamine → NH3 + H2O2 + Quinoline-4,6-diol | cytosol | 1.4.3.4, 1.4.3.9 | NODE_5_length_169996_cov_67.907809_17865_16783 | -
didemethylcitalopram:oxygen oxidoreductase(deaminating)(flavin-containing) | O2 + H2O + Didemethylcitalopram → NH3 + H2O2 + Citalopram aldehyde | cytosol | 1.4.3.4, 1.4.3.9 | NODE_5_length_169996_cov_67.907809_17865_16783 | -
Citalopram:oxygen oxidoreductase(deaminating)(flavin-containing) | O2 + H2O + Citalopram → H2O2 + Citalopram aldehyde + (CH3)2NH | cytosol | 1.4.3.4, 1.4.3.9 | NODE_5_length_169996_cov_67.907809_17865_16783 | -
Demethylcitalopram:oxygen oxidoreductase(deaminating)(flavin-containing) | O2 + H2O + Demethylcitalopram → H2O2 + Methanamine + Citalopram aldehyde | cytosol | 1.4.3.4, 1.4.3.9 | NODE_5_length_169996_cov_67.907809_17865_16783 | -